One subsystem of KBase model GCF_000008485.1, a genome-scale metabolic model of Legionella pneumophila subsp. pneumophila str. Philadelphia 1: 17 reactions and 6 genes.
The model file names no subsystems; reactions are grouped by the subsystem or pathway that their identifiers have in BiGG, VMH, KEGG or MetaCyc, so a group may be only a fragment of its pathway.

reaction | equation | compartment | EC | gene rule | PMID
(S)-3-Hydroxyhexadecanoyl-CoA:NAD+ oxidoreductase | NAD + (S)-3-Hydroxyhexadecanoyl-CoA <-> NADH + H+ + 3-Oxopalmitoyl-CoA | cytosol | 1.1.1.211, 1.1.1.35 | lpg1596 and lpg1352 | -
myristoyl-CoA:acetylCoA C-myristoyltransferase | Acetyl-CoA + Myristoyl-CoA <-> CoA + 3-Oxopalmitoyl-CoA | cytosol | 2.3.1.155, 2.3.1.16 | lpg1825 and lpg1353 and lpg1597 | -
Hexanoyl-CoA:acetyl-CoA C-acyltransferase | Acetyl-CoA + Hexanoyl-CoA <-> CoA + 3-Oxooctanoyl-CoA | cytosol | 2.3.1.16 | lpg1825 and lpg1353 and lpg1597 | -
(S)-Hydroxyoctanoyl-CoA:NAD+ oxidoreductase | NAD + (S)-Hydroxyoctanoyl-CoA <-> NADH + H+ + 3-Oxooctanoyl-CoA | cytosol | 1.1.1.211, 1.1.1.35 | lpg1596 and lpg1352 | -
(S)-Hydroxydecanoyl-CoA hydro-lyase | (S)-Hydroxydecanoyl-CoA <-> H2O + (2E)-Decenoyl-CoA | cytosol | 4.2.1.17, 4.2.1.74 | lpg1596 and lpg0869 | -
(S)-3-Hydroxydodecanoyl-CoA hydro-lyase | (S)-3-Hydroxydodecanoyl-CoA <-> H2O + (2E)-Dodecenoyl-CoA | cytosol | 4.2.1.17, 4.2.1.74 | lpg1596 and lpg0869 | -
(S)-3-Hydroxytetradecanoyl-CoA:NAD+ oxidoreductase | NAD + (S)-3-Hydroxytetradecanoyl-CoA <-> NADH + H+ + 3-Oxotetradecanoyl-CoA | cytosol | 1.1.1.211, 1.1.1.35 | lpg1596 and lpg1352 | -
Lauroyl-CoA:acetyl-CoA C-acyltransferase | Acetyl-CoA + Lauroyl-CoA <-> CoA + 3-Oxotetradecanoyl-CoA | cytosol | 2.3.1.16 | lpg1825 and lpg1353 and lpg1597 | -
(S)-3-Hydroxyhexadecanoyl-CoA hydro-lyase | (S)-3-Hydroxyhexadecanoyl-CoA <-> H2O + (2E)-Hexadecenoyl-CoA | cytosol | 4.2.1.17, 4.2.1.74 | lpg1596 and lpg0869 | -
(S)-Hydroxydecanoyl-CoA:NAD+ oxidoreductase | NAD + (S)-Hydroxydecanoyl-CoA <-> NADH + H+ + 3-Oxodecanoyl-CoA | cytosol | 1.1.1.211, 1.1.1.35 | lpg1596 and lpg1352 | -
Octanoyl-CoA:acetyl-CoA C-acyltransferase | Acetyl-CoA + Octanoyl-CoA <-> CoA + 3-Oxodecanoyl-CoA | cytosol | 2.3.1.16 | lpg1825 and lpg1353 and lpg1597 | -
(S)-Hydroxyoctanoyl-CoA hydro-lyase | (S)-Hydroxyoctanoyl-CoA <-> H2O + (2E)-Octenoyl-CoA | cytosol | 4.2.1.17, 4.2.1.74 | lpg1596 and lpg0869 | -
Decanoyl-CoA:acetyl-CoA C-acyltransferase | Acetyl-CoA + Decanoyl-CoA <-> CoA + 3-Oxododecanoyl-CoA | cytosol | 2.3.1.16 | lpg1825 and lpg1353 and lpg1597 | -
(S)-3-Hydroxydodecanoyl-CoA:NAD+ oxidoreductase | NAD + (S)-3-Hydroxydodecanoyl-CoA <-> NADH + H+ + 3-Oxododecanoyl-CoA | cytosol | 1.1.1.211, 1.1.1.35 | lpg1596 and lpg1352 | -
(S)-Hydroxyhexanoyl-CoA:NAD+ oxidoreductase | NAD + (S)-Hydroxyhexanoyl-CoA <-> NADH + H+ + 3-Oxohexanoyl-CoA | cytosol | 1.1.1.211, 1.1.1.35 | lpg1596 and lpg1352 | -
butanoyl-CoA:acetyl-CoA C-butanoyltransferase | Acetyl-CoA + Butyryl-CoA <-> CoA + 3-Oxohexanoyl-CoA | cytosol | 2.3.1.16, 2.3.1.9 | (lpg1825 and lpg1353 and lpg1597) or (lpg1825 and lpg1353 and lpg1597) | -
(S)-3-Hydroxytetradecanoyl-CoA hydro-lyase | (S)-3-Hydroxytetradecanoyl-CoA <-> H2O + (2E)-Tetradecenoyl-CoA | cytosol | 4.2.1.17, 4.2.1.74 | lpg1596 and lpg0869 | -

Genes: lpg1596, lpg1352, lpg1825, lpg1353, lpg1597, lpg0869

Subsystem: Fatty acid elongation